Microbial metabolism in diverse environments - Actinobacillus pleuropneumoniae JL03 (serotype 3) (part 1 of 2)
KEGG pathway apj01120
Organism: Actinobacillus pleuropneumoniae JL03 (serotype 3) (Prokaryotes > Bacteria > other Gammaproteobacteria > Actinobacillus)
Genes are placed on KEGG's reference pathway by orthology. The organism may not use every step.
Class: Pathway map

Pentose phosphate pathway (Pentose phosphate cycle) (module M00004, complete in this genome):
1) beta-D-Glucose 6-phosphate <=> D-Glucono-1,5-lactone 6-phosphate. beta-D-Glucose 6-phosphate + NADP+ <=> D-Glucono-1,5-lactone 6-phosphate + NADPH + H+ (R02736, EC 1.1.1.363, 1.1.1.49). Catalysed by glucose-6-phosphate 1-dehydrogenase: zwf (APJL_1324). Alternatively: beta-D-Glucose 6-phosphate + NAD+ <=> D-Glucono-1,5-lactone 6-phosphate + NADH + H+ (R10907, EC 1.1.1.363). Catalysed by glucose-6-phosphate 1-dehydrogenase: zwf.
2) D-Glucono-1,5-lactone 6-phosphate <=> 6-Phospho-D-gluconate. D-Glucono-1,5-lactone 6-phosphate + H2O <=> 6-Phospho-D-gluconate (R02035, EC 3.1.1.31). Catalysed by 6-phosphogluconolactonase: nagB1 (APJL_1323).
3) 6-Phospho-D-gluconate <=> D-Ribulose 5-phosphate. 6-Phospho-D-gluconate + NADP+ <=> D-Ribulose 5-phosphate + CO2 + NADPH + H+ (R01528, EC 1.1.1.44). Catalysed by 6-phosphogluconate dehydrogenase: gnd (APJL_1319). Alternatively: 6-Phospho-D-gluconate + NAD+ <=> D-Ribulose 5-phosphate + CO2 + NADH + H+ (R10221, EC 1.1.1.343). Catalysed by 6-phosphogluconate dehydrogenase: gnd.
4) D-Ribulose 5-phosphate <=> D-Xylulose 5-phosphate (R01529, EC 5.1.3.1). Catalysed by ribulose-phosphate 3-epimerase: rpe (APJL_1856).
5) From the product of step 3: D-Ribulose 5-phosphate <=> D-Ribose 5-phosphate. D-Ribose 5-phosphate <=> D-Ribulose 5-phosphate (R01056, EC 5.3.1.6). Catalysed by ribose 5-phosphate isomerase A: rpiA (APJL_1475).
6) D-Ribose 5-phosphate + D-Xylulose 5-phosphate <=> Sedoheptulose 7-phosphate + D-Glyceraldehyde 3-phosphate. Sedoheptulose 7-phosphate + D-Glyceraldehyde 3-phosphate <=> D-Ribose 5-phosphate + D-Xylulose 5-phosphate (R01641, EC 2.2.1.1). Catalysed by transketolase: tktA (APJL_1003).
7) Sedoheptulose 7-phosphate + D-Glyceraldehyde 3-phosphate <=> D-Erythrose 4-phosphate + D-Fructose 6-phosphate (R08575, EC 2.2.1.2). Catalysed by transaldolase: mipB (APJL_0062).
8) D-Erythrose 4-phosphate + D-Xylulose 5-phosphate <=> D-Fructose 6-phosphate + D-Glyceraldehyde 3-phosphate. D-Fructose 6-phosphate + D-Glyceraldehyde 3-phosphate <=> D-Erythrose 4-phosphate + D-Xylulose 5-phosphate (R01067, EC 2.2.1.1). Catalysed by transketolase: tktA.
9) D-Fructose 6-phosphate <=> alpha-D-Glucose 6-phosphate. alpha-D-Glucose 6-phosphate <=> D-Fructose 6-phosphate (R13199, EC 5.3.1.9). Catalysed by glucose-6-phosphate isomerase: pgi (APJL_1156).
10) alpha-D-Glucose 6-phosphate <=> beta-D-Glucose 6-phosphate (R02739, EC 5.1.3.15, 5.3.1.9). Catalysed by glucose-6-phosphate 1-epimerase: APJL_1966; glucose-6-phosphate isomerase: pgi.

Ascorbate degradation, ascorbate => D-xylulose-5P (module M00550, complete in this genome):
1) Ascorbate <=> L-Ascorbate 6-phosphate. Protein N(pi)-phospho-L-histidine + Ascorbate <=> Protein histidine + L-Ascorbate 6-phosphate (R07671, EC 2.7.1.194). Catalysed by ascorbate PTS system EIIA or EIIAB component: APJL_1731; ascorbate PTS system EIIB component: sgaT (APJL_1732), sgaB (APJL_1748); ascorbate PTS system EIIC component: sgaT (APJL_1732), ulaA (APJL_1747).
2) L-Ascorbate 6-phosphate <=> 3-Dehydro-L-gulonate 6-phosphate. L-Ascorbate 6-phosphate + H2O <=> 3-Dehydro-L-gulonate 6-phosphate (R07677, EC 3.1.1.-). Catalysed by L-ascorbate 6-phosphate lactonase: ulaG (APJL_1733).
3) 3-Dehydro-L-gulonate 6-phosphate <=> L-Xylulose 5-phosphate. 3-Dehydro-L-gulonate 6-phosphate + H+ <=> L-Xylulose 5-phosphate + CO2 (R07125, EC 4.1.1.85). Catalysed by 3-dehydro-L-gulonate-6-phosphate decarboxylase: sgaH (APJL_1730).
4) L-Xylulose 5-phosphate <=> L-Ribulose 5-phosphate. L-Ribulose 5-phosphate <=> L-Xylulose 5-phosphate (R03244, EC 5.1.3.22). Catalysed by L-ribulose-5-phosphate 3-epimerase: sgbU (APJL_1735).
5) L-Ribulose 5-phosphate <=> D-Xylulose 5-phosphate (R05850, EC 5.1.3.4). Catalysed by L-ribulose-5-phosphate 4-epimerase: sgbE (APJL_1736).

Phosphate acetyltransferase-acetate kinase pathway, acetyl-CoA => acetate (module M00579, complete in this genome):
1) Acetyl-CoA <=> Acetyl phosphate. Acetyl-CoA + Orthophosphate <=> CoA + Acetyl phosphate (R00230, EC 2.3.1.8). Catalysed by phosphate acetyltransferase: pta (APJL_0635).
2) Acetyl phosphate <=> Acetate. ATP + Acetate <=> ADP + Acetyl phosphate (R00315, EC 2.7.2.1). Catalysed by acetate kinase: ackA (APJL_0636).

CAM (Crassulacean acid metabolism), dark (module M00168, complete in this genome):
1) Phosphoenolpyruvate + CO2 <=> Oxaloacetate. Orthophosphate + Oxaloacetate <=> H2O + Phosphoenolpyruvate + CO2 (R00345, EC 4.1.1.31). Catalysed by phosphoenolpyruvate carboxylase: ppc (APJL_0355).
2) Oxaloacetate <=> (S)-Malate. (S)-Malate + NAD+ <=> Oxaloacetate + NADH + H+ (R00342, EC 1.1.1.37). Catalysed by malate dehydrogenase: mdh (APJL_1309).

Reductive pentose phosphate cycle (Calvin cycle) (module M00165, partly present):
1) CO2 + D-Ribulose 1,5-bisphosphate <=> 3-Phospho-D-glycerate. Reaction R00024. No gene is listed for this step.
2) 3-Phospho-D-glycerate <=> 3-Phospho-D-glyceroyl phosphate. ATP + 3-Phospho-D-glycerate <=> ADP + 3-Phospho-D-glyceroyl phosphate (R01512, EC 2.7.2.3). Catalysed by phosphoglycerate kinase: pgk (APJL_1262).
3) 3-Phospho-D-glyceroyl phosphate <=> D-Glyceraldehyde 3-phosphate. D-Glyceraldehyde 3-phosphate + Orthophosphate + NAD+ <=> 3-Phospho-D-glyceroyl phosphate + NADH + H+ (R01061, EC 1.2.1.12). Catalysed by glyceraldehyde 3-phosphate dehydrogenase (phosphorylating): gapA (APJL_0460).
4) D-Glyceraldehyde 3-phosphate <=> Glycerone phosphate (R01015, EC 5.3.1.1). Catalysed by triosephosphate isomerase (TIM): tpiA (APJL_1972).
5) D-Glyceraldehyde 3-phosphate + Glycerone phosphate <=> D-Fructose 1,6-bisphosphate. D-Fructose 1,6-bisphosphate <=> Glycerone phosphate + D-Glyceraldehyde 3-phosphate (R01068, EC 4.1.2.13). Catalysed by fructose-bisphosphate aldolase, class II: fba (APJL_1261).
6) D-Fructose 1,6-bisphosphate <=> D-Fructose 6-phosphate. D-Fructose 1,6-bisphosphate + H2O <=> D-Fructose 6-phosphate + Orthophosphate (R00762, EC 3.1.3.11). Catalysed by fructose-1,6-bisphosphatase II: glpX (APJL_0619); fructose-1,6-bisphosphatase I: fbp (APJL_1420).
7) D-Fructose 6-phosphate + D-Glyceraldehyde 3-phosphate <=> D-Erythrose 4-phosphate + D-Xylulose 5-phosphate. Reaction R01067 (tktA), as in step 8 of module M00004.
8) D-Erythrose 4-phosphate + Glycerone phosphate <=> Sedoheptulose 1,7-bisphosphate. Sedoheptulose 1,7-bisphosphate <=> Glycerone phosphate + D-Erythrose 4-phosphate (R01829, EC 4.1.2.13). Catalysed by fructose-bisphosphate aldolase, class II: fba.
9) From the product of step 7: D-Erythrose 4-phosphate + D-Fructose 6-phosphate <=> Sedoheptulose 7-phosphate + D-Glyceraldehyde 3-phosphate. Reaction R08575 (mipB), as in step 7 of module M00004.
10) From the product of step 8: Sedoheptulose 1,7-bisphosphate <=> Sedoheptulose 7-phosphate. Reaction R01845. No gene is listed for this step.
11) Sedoheptulose 7-phosphate + D-Glyceraldehyde 3-phosphate <=> D-Ribose 5-phosphate + D-Xylulose 5-phosphate. Reaction R01641 (tktA), as in step 6 of module M00004.
12) D-Ribose 5-phosphate <=> D-Ribulose 5-phosphate. Reaction R01056 (rpiA), as in step 5 of module M00004.
13) From the product of step 11: D-Xylulose 5-phosphate <=> D-Ribulose 5-phosphate. Reaction R01529 (rpe), as in step 4 of module M00004.
14) D-Ribulose 5-phosphate <=> D-Ribulose 1,5-bisphosphate. Reaction R01523. No gene is listed for this step.

Formaldehyde assimilation, serine pathway (module M00346, partly present):
1) Glycine <=> L-Serine. 5,10-Methylenetetrahydrofolate + Glycine + H2O <=> Tetrahydrofolate + L-Serine (R00945, EC 2.1.2.1). Catalysed by glycine hydroxymethyltransferase: glyA (APJL_0212).
2) L-Serine <=> Hydroxypyruvate. Reaction R00588. No gene is listed for this step.
3) Hydroxypyruvate <=> D-Glycerate. D-Glycerate + NAD+ <=> Hydroxypyruvate + NADH + H+ (R01388, EC 1.1.1.29). Catalysed by glycerate dehydrogenase: APJL_2090.
4) D-Glycerate <=> 2-Phospho-D-glycerate. D-Glycerate + ATP <=> 2-Phospho-D-glycerate + ADP (R08572, EC 2.7.1.165). Catalysed by glycerate 2-kinase: grk (APJL_0143).
5) 2-Phospho-D-glycerate <=> Phosphoenolpyruvate. 2-Phospho-D-glycerate <=> Phosphoenolpyruvate + H2O (R00658, EC 4.2.1.11). Catalysed by enolase 1/2/3: eno (APJL_1132).
6) Phosphoenolpyruvate <=> Oxaloacetate. Reaction R00345 (ppc), as in step 1 of module M00168.
7) Oxaloacetate <=> (S)-Malate. Reaction R00342 (mdh), as in step 2 of module M00168.
8) (S)-Malate <=> L-Malyl-CoA. Reaction R01256. No gene is listed for this step.
9) L-Malyl-CoA <=> Glyoxylate. Reaction R00473. No gene is listed for this step.
10) Glyoxylate <=> Glycine. Reaction R00588. No gene is listed for this step.

Semi-phosphorylative Entner-Doudoroff pathway, gluconate => glycerate-3P (module M00308, partly present):
1) D-Gluconic acid <=> 2-Dehydro-3-deoxy-D-gluconate. Reaction R01538. No gene is listed for this step.
2) 2-Dehydro-3-deoxy-D-gluconate <=> 2-Dehydro-3-deoxy-6-phospho-D-gluconate. ATP + 2-Dehydro-3-deoxy-D-gluconate <=> ADP + 2-Dehydro-3-deoxy-6-phospho-D-gluconate (R01541, EC 2.7.1.45). Catalysed by 2-dehydro-3-deoxygluconokinase: rbsK1 (APJL_1037).
3) 2-Dehydro-3-deoxy-6-phospho-D-gluconate <=> D-Glyceraldehyde 3-phosphate + Pyruvate (R05605, EC 4.1.2.14). Catalysed by 2-dehydro-3-deoxyphosphogluconate aldolase / (4S)-4-hydroxy-2-oxoglutarate aldolase: eda (APJL_1036).
4) D-Glyceraldehyde 3-phosphate <=> 3-Phospho-D-glyceroyl phosphate. Reaction R01061 (gapA), as in step 3 of module M00165.
5) 3-Phospho-D-glyceroyl phosphate <=> 3-Phospho-D-glycerate. Reaction R01512 (pgk), as in step 2 of module M00165.

Assimilatory sulfate reduction, sulfate => H2S (module M00176, partly present):
1) Sulfate <=> Adenylyl sulfate. ATP + Sulfate <=> Diphosphate + Adenylyl sulfate (R00529, EC 2.7.7.4). Catalysed by sulfate adenylyltransferase subunit 1: cysN (APJL_1883); sulfate adenylyltransferase subunit 2: cysD (APJL_1884).
2) Adenylyl sulfate <=> 3'-Phosphoadenylyl sulfate. Reaction R00509. No gene is listed for this step.
3) 3'-Phosphoadenylyl sulfate <=> Sulfite. Thioredoxin + 3'-Phosphoadenylyl sulfate <=> Thioredoxin disulfide + Sulfite + Adenosine 3',5'-bisphosphate (R02021, EC 1.8.4.8). Catalysed by phosphoadenosine phosphosulfate reductase: cysH (APJL_1885).
4) Sulfite <=> Hydrogen sulfide. Hydrogen sulfide + 3 NADP+ + 3 H2O <=> Sulfite + 3 NADPH + 3 H+ (R00858, EC 1.8.1.2). Catalysed by sulfite reductase (NADPH) flavoprotein alpha-component: cysJ (APJL_1882); sulfite reductase (NADPH) hemoprotein beta-component: cysI (APJL_1881).

Denitrification, nitrate => nitrogen (module M00529, partly present):
1) Nitrate <=> Nitrite. Nitrite + Acceptor + H2O <=> Nitrate + Reduced acceptor (R00798, EC 1.7.99.-). Catalysed by nitrate reductase (cytochrome): napA (APJL_1461); nitrate reductase (cytochrome), electron transfer subunit: napB (APJL_1458).
- Alternative to step 1: Nitrate => Nitrite. 2 Ferrocytochrome + Nitrate <=> 2 Ferricytochrome + Nitrite + H2O (R03071, EC 1.9.6.1). Catalysed by nitrate reductase (cytochrome): napA.
2) Nitrite <=> Nitric oxide. Nitric oxide + H2O + Ferricytochrome c <=> Nitrite + Ferrocytochrome c + H+ (R00783, EC 1.7.2.1). Catalysed by nitrite reductase (NO-forming): sufI2 (APJL_2086). Alternatively: Nitric oxide + H2O + Oxidized azurin <=> Nitrite + Reduced azurin + H+ (R00785, EC 1.7.2.1). Catalysed by nitrite reductase (NO-forming): sufI2.
3) Nitric oxide <=> Nitrous oxide. Reaction R00294. No gene is listed for this step.
4) Nitrous oxide <=> Nitrogen. Reaction R02804. No gene is listed for this step.

Further reactions:
- Acetyl-CoA <=> Malonyl-CoA. ATP + Acetyl-CoA + HCO3- <=> ADP + Orthophosphate + Malonyl-CoA (R00742, EC 6.4.1.2). Catalysed by acetyl-CoA carboxylase, biotin carboxylase subunit: accC (APJL_1908); acetyl-CoA carboxylase carboxyl transferase subunit alpha: accA (APJL_1511); acetyl-CoA carboxylase carboxyl transferase subunit beta: accD (APJL_0626); acetyl-CoA carboxylase biotin carboxyl carrier protein: accB (APJL_1907).
- 3-Hydroxypropionyl-CoA <=> Propenoyl-CoA. 3-Hydroxypropionyl-CoA <=> Propenoyl-CoA + H2O (R03045, EC 4.2.1.17). Catalysed by 3-hydroxyacyl-CoA dehydrogenase / enoyl-CoA hydratase / 3-hydroxybutyryl-CoA epimerase: fadJ (APJL_0900).
- Succinate <=> Fumarate. Quinone + Succinate <=> Hydroquinone + Fumarate (R02164, EC 1.3.5.1). Catalysed by succinate dehydrogenase flavoprotein subunit: frdA (APJL_1556); succinate dehydrogenase iron-sulfur subunit: frdB (APJL_1555); succinate dehydrogenase subunit C: frdC (APJL_1554); succinate dehydrogenase subunit D: frdD (APJL_1553).
- Fumarate <=> (S)-Malate. (S)-Malate <=> Fumarate + H2O (R01082, EC 4.2.1.2). Catalysed by fumarate hydratase, class II: fumC (APJL_1792).
- Crotonoyl-CoA <=> (S)-3-Hydroxybutanoyl-CoA. (S)-3-Hydroxybutanoyl-CoA <=> Crotonoyl-CoA + H2O (R03026, EC 4.2.1.17). Catalysed by 3-hydroxyacyl-CoA dehydrogenase / enoyl-CoA hydratase / 3-hydroxybutyryl-CoA epimerase: fadJ.
- (S)-3-Hydroxybutanoyl-CoA <=> Acetoacetyl-CoA. (S)-3-Hydroxybutanoyl-CoA + NAD+ <=> Acetoacetyl-CoA + NADH + H+ (R01975, EC 1.1.1.35). Catalysed by 3-hydroxyacyl-CoA dehydrogenase / enoyl-CoA hydratase / 3-hydroxybutyryl-CoA epimerase: fadJ.
- Acetoacetyl-CoA <=> Acetyl-CoA. 2 Acetyl-CoA <=> CoA + Acetoacetyl-CoA (R00238, EC 2.3.1.16). Catalysed by acetyl-CoA acyltransferase: fadI (APJL_0899).
- Acetaldehyde <=> Acetyl-CoA. Acetaldehyde + CoA + NAD+ <=> Acetyl-CoA + NADH + H+ (R00228, EC 1.2.1.10). Catalysed by acetaldehyde dehydrogenase / alcohol dehydrogenase: adh2 (APJL_1029).
- Succinate <=> Succinyl-CoA. ATP + Succinate + CoA <=> ADP + Orthophosphate + Succinyl-CoA (R00405, EC 6.2.1.5). Catalysed by succinyl-CoA synthetase alpha subunit: sucD (APJL_0478); succinyl-CoA synthetase beta subunit: sucC (APJL_0479).
- 2-Oxoglutarate <=> L-Glutamate. L-Glutamate + NADP+ + H2O <=> 2-Oxoglutarate + Ammonia + NADPH + H+ (R00248, EC 1.4.1.4). Catalysed by glutamate dehydrogenase (NADP+): gdhA (APJL_0452).
- L-Lysine <=> D-Lysine (R00460, EC 5.1.1.10). Catalysed by amino-acid racemase: racX (APJL_1321).
- 5-Carboxy-2-pentenoyl-CoA <=> (3S)-3-Hydroxyadipyl-CoA. 5-Carboxy-2-pentenoyl-CoA + H2O <=> (3S)-3-Hydroxyadipyl-CoA (R06942, EC 4.2.1.17). Catalysed by 3-hydroxyacyl-CoA dehydrogenase / enoyl-CoA hydratase / 3-hydroxybutyryl-CoA epimerase: fadJ.
- (3S)-3-Hydroxyadipyl-CoA <=> 3-Oxoadipyl-CoA. (3S)-3-Hydroxyadipyl-CoA + NAD+ <=> 3-Oxoadipyl-CoA + NADH + H+ (R06941, EC 1.1.1.35). Catalysed by 3-hydroxyacyl-CoA dehydrogenase / enoyl-CoA hydratase / 3-hydroxybutyryl-CoA epimerase: fadJ.
- 3-Oxoadipyl-CoA <=> Succinyl-CoA. Succinyl-CoA + Acetyl-CoA <=> CoA + 3-Oxoadipyl-CoA (R00829, EC 2.3.1.16). Catalysed by acetyl-CoA acyltransferase: fadI.
- Formate + Tetrahydrofolate <=> 10-Formyltetrahydrofolate. Tetrahydrofolate + Formate + ATP <=> ADP + Orthophosphate + 10-Formyltetrahydrofolate (R00943, EC 6.3.4.3). Catalysed by formate--tetrahydrofolate ligase: fhs (APJL_0493).
- 10-Formyltetrahydrofolate <=> 5,10-Methenyltetrahydrofolate. 5,10-Methenyltetrahydrofolate + H2O <=> 10-Formyltetrahydrofolate + H+ (R01655, EC 3.5.4.9). Catalysed by methylenetetrahydrofolate dehydrogenase (NADP+) / methenyltetrahydrofolate cyclohydrolase: folD (APJL_0909).
- 5,10-Methenyltetrahydrofolate <=> 5,10-Methylenetetrahydrofolate. 5,10-Methylenetetrahydrofolate + NADP+ <=> 5,10-Methenyltetrahydrofolate + NADPH (R01220, EC 1.5.1.5). Catalysed by methylenetetrahydrofolate dehydrogenase (NADP+) / methenyltetrahydrofolate cyclohydrolase: folD.
- 5,10-Methylenetetrahydrofolate <=> 5-Methyltetrahydrofolate. 5-Methyltetrahydrofolate + NAD+ <=> 5,10-Methylenetetrahydrofolate + NADH + H+ (R07168, EC 1.5.1.54). Catalysed by methylenetetrahydrofolate reductase (NADH): metF (APJL_0865).
- (2R)-3-Sulfolactate <=> 3-Sulfopyruvate. (2R)-3-Sulfolactate + NAD+ <=> 3-Sulfopyruvate + NADH + H+ (R07136, EC 1.1.1.37). Catalysed by malate dehydrogenase: mdh.
- 4-Phospho-L-aspartate <=> L-Aspartate 4-semialdehyde. L-Aspartate 4-semialdehyde + Orthophosphate + NADP+ <=> 4-Phospho-L-aspartate + NADPH + H+ (R02291, EC 1.2.1.11). Catalysed by aspartate-semialdehyde dehydrogenase: asd (APJL_0005).
- L-Aspartate 4-semialdehyde <=> L-2,4-Diaminobutanoate. L-Glutamate + L-Aspartate 4-semialdehyde <=> 2-Oxoglutarate + L-2,4-Diaminobutanoate (R06977, EC 2.6.1.76). Catalysed by diaminobutyrate-2-oxoglutarate transaminase: argD1 (APJL_2023).
- D-Fructose 6-phosphate <=> D-Fructose 1,6-bisphosphate. ATP + D-Fructose 6-phosphate <=> ADP + D-Fructose 1,6-bisphosphate (R00756, EC 2.7.1.11). Catalysed by 6-phosphofructokinase 1: pfkA (APJL_1143).
- Oxaloacetate <=> Phosphoenolpyruvate. ATP + Oxaloacetate <=> ADP + Phosphoenolpyruvate + CO2 (R00341, EC 4.1.1.49). Catalysed by phosphoenolpyruvate carboxykinase (ATP): pckA (APJL_0805).
- Nitrite <=> Ammonia. Ammonia + 2 H2O + 6 Ferricytochrome c <=> Nitrite + 6 Ferrocytochrome c + 6 H+ (R05712, EC 1.7.2.2). Catalysed by nitrite reductase (cytochrome c-552): nrfA (APJL_0100).
- (S)-Malate <=> Oxaloacetate. (S)-Malate + Quinone <=> Oxaloacetate + Hydroquinone (R00361, EC 1.1.5.4). Catalysed by malate dehydrogenase (quinone): mqo (APJL_1446).
- Acetaldehyde <=> Acetate. Acetaldehyde + NAD+ + H2O <=> Acetate + NADH + H+ (R00710, EC 1.2.1.3). Catalysed by aldehyde dehydrogenase (NAD+): aldA (APJL_2061).
- Ethylene glycol <=> Glycolaldehyde. Ethylene glycol + NAD+ <=> Glycolaldehyde + NADH + H+ (R01781, EC 1.1.1.77). Catalysed by lactaldehyde reductase: fucO (APJL_1721).
- Glycolate <=> Glyoxylate. Glycolate + NAD+ <=> Glyoxylate + NADH + H+ (R00717, EC 1.1.1.29). Catalysed by glycerate dehydrogenase: APJL_2090.
- Pyruvate <=> Phosphoenolpyruvate. ATP + Pyruvate <=> ADP + Phosphoenolpyruvate (R00200, EC 2.7.1.40). Catalysed by pyruvate kinase: pykA (APJL_0188).
- Pyruvate <=> Acetyl-CoA. Pyruvate + CoA + NAD+ <=> Acetyl-CoA + CO2 + NADH + H+ (R00209, EC 1.2.1.104). Catalysed by pyruvate dehydrogenase E1 component: aceE (APJL_0776); dihydrolipoyl dehydrogenase: lpdA (APJL_0774); pyruvate dehydrogenase E2 component (dihydrolipoyllysine-residue acetyltransferase): aceF (APJL_0775).
- Pyruvate <=> Acetyl-CoA. Acetyl-CoA + Formate <=> CoA + Pyruvate (R00212, EC 2.3.1.54). Catalysed by formate C-acetyltransferase: pflB (APJL_1054).
- 2-Oxoglutarate <=> Succinyl-CoA. 2-Oxoglutarate + CoA + NAD+ <=> Succinyl-CoA + CO2 + NADH + H+ (R08549, EC 1.2.1.105). Catalysed by 2-oxoglutarate dehydrogenase E1 component: APJL_0482; dihydrolipoyl dehydrogenase: lpdA; 2-oxoglutarate dehydrogenase E2 component (dihydrolipoamide succinyltransferase): sucB (APJL_0481).
- L-Glutamate <=> L-Glutamyl-tRNA(Glu). tRNA(Glu) + L-Glutamate + ATP <=> L-Glutamyl-tRNA(Glu) + Diphosphate + AMP (R05578, EC 6.1.1.17). Catalysed by glutamyl-tRNA synthetase: gltX (APJL_1286).
